PJ (cumbof/muODE): limonene degradation IV (anaerobic)
Organism: an organism or community that the file does not name
23 reactions and 1 gene.

1. 2,5-dioxopentanoate:NADP+ 5-oxidoreductase, EC 1.2.1.3
   H2O + NADP + 2,5-Dioxopentanoate <=> 2 H+ + NADPH + 2-Oxoglutarate  (cytosol)
   Genes: CP102285_1_1276

2. Acetaldehyde:NAD+ oxidoreductase, EC 1.2.1.3
   H2O + NAD + Acetaldehyde => 2 H+ + NADH + Acetate  (cytosol)
   Genes: CP102285_1_1276

3. 3-aminopropanal:NAD+ oxidoreductase, EC 1.2.1.3
   2 H+ + NADH + beta-Alanine <=> H2O + NAD + 3-Aminopropanal  (cytosol)
   Genes: CP102285_1_1276

4. D-Glyceraldehyde:NAD+ oxidoreductase, EC 1.2.1.3
   H2O + NAD + D-Glyceraldehyde => 2 H+ + NADH + Glycerate  (cytosol)
   Genes: CP102285_1_1276

5. 4-Aminobutyraldehyde:NAD+ oxidoreductase, EC 1.2.1.3
   H2O + NADP + 4-Aminobutanal => 2 H+ + NADPH + GABA  (cytosol)
   Genes: CP102285_1_1276

6. 4-aminobutanal:NAD+ 1-oxidoreductase, EC 1.2.1.3
   H2O + NAD + 4-Aminobutanal => 2 H+ + NADH + GABA  (cytosol)
   Genes: CP102285_1_1276

7. Indole-3-acetaldehyde:NAD+ oxidoreductase, EC 1.2.1.3
   H2O + NAD + Indoleacetaldehyde <=> 2 H+ + NADH + Indoleacetate  (cytosol)
   Genes: CP102285_1_1276

8. 2-Propyn-1-al:NAD+ oxidoreductase, EC 1.2.1.3
   H2O + NAD + 2-Propyn-1-al <=> 2 H+ + NADH + Propynoate  (cytosol)
   Genes: CP102285_1_1276

9. D-Glucuronolactone:NAD+ oxidoreductase, EC 1.2.1.3
   2 H2O + NAD + Glucurone => 3 H+ + NADH + D-Glucarate  (cytosol)
   Genes: CP102285_1_1276

10. 4-Trimethylammoniobutanal:NAD+ 1-oxidoreductase, EC 1.2.1.3
   H2O + NAD + 4-Trimethylammoniobutanal <=> 2 H+ + NADH + gamma-butyrobetaine  (cytosol)
   Genes: CP102285_1_1276

11. 3,4-Dihydroxyphenylacetaldehyde:NAD+ oxidoreductase, EC 1.2.1.29
   H2O + NAD + Protocatechuatealdehyde <=> 2 H+ + NADH + Homoprotocatechuate  (cytosol)
   Genes: CP102285_1_1276

12. (S)-Methylmalonate semialdehyde:NAD+ oxidoreductase, EC 1.2.1.3
   H2O + NAD + 3-Oxo-2-methylpropanoate <=> 2 H+ + NADH + Methylmalonate  (cytosol)
   Genes: CP102285_1_1276

13. Imidazole acetaldehyde:NAD+ oxidoreductase, EC 1.2.1.3
   H2O + NAD + Imidazole acetaldehyde <=> 2 H+ + NADH + 4-Imidazoleacetate  (cytosol)
   Genes: CP102285_1_1276

14. 3alpha,7alpha-Dihydroxy-5beta-cholestan-26-al:NAD+ oxidoreductase, EC 1.2.1.3
   H2O + NAD + 3alpha,7alpha-Dihydroxy-5beta-cholestan-26-al <=> 2 H+ + NADH + 3alpha,7alpha-Dihydroxy-5beta-cholestanate  (cytosol)
   Genes: CP102285_1_1276

15. 3,4-Dihydroxymandelaldehyde:NAD+ oxidoreductase, EC 1.2.1.3
   H2O + NAD + 3,4-Dihydroxymandelaldehyde <=> 2 H+ + NADH + Dihydroxymandelic acid  (cytosol)
   Genes: CP102285_1_1276

16. 3-Methoxy-4-hydroxyphenylglycolaldehyde:NAD+ oxidoreductase, EC 1.2.1.3
   H2O + NAD + 3-Methoxy-4-hydroxyphenylglycolaldehyde <=> 2 H+ + NADH + Vanillylmandelic acid  (cytosol)
   Genes: CP102285_1_1276

17. 5-Hydroxyindoleacetaldehyde:NAD+ oxidoreductase, EC 1.2.1.3
   H2O + NAD + 5-Hydroxyindoleacetaldehyde <=> 2 H+ + NADH + 5-Hydroxyindoleacetate  (cytosol)
   Genes: CP102285_1_1276

18. N4-Acetylaminobutanal:NAD+ oxidoreductase, EC 1.2.1.3
   H2O + NAD + N4-Acetylaminobutanal <=> 2 H+ + NADH + 4-Acetamidobutanoate  (cytosol)
   Genes: CP102285_1_1276

19. Chloroacetaldehyde:NAD+ oxidoreductase, EC 1.2.1.3
   H2O + NAD + 2-Chloroethanal <=> 2 H+ + NADH + Chloroacetic acid  (cytosol)
   Genes: CP102285_1_1276

20. Aldehyde:NAD+ oxidoreductase, EC 1.2.1.3
   H2O + NAD + Perillaldehyde <=> 2 H+ + NADH + Perillic acid  (cytosol)
   Genes: CP102285_1_1276

21. 1-octanal dehydrogenase (NAD+), EC 1.2.1.3
   H2O + NAD + octanal <=> 2 H+ + NADH + octanoate  (cytosol)
   Genes: CP102285_1_1276

22. fatty aldehyde dehydrogenase, EC 1.2.1.3
   H2O + NAD + 1-Octanal <=> 2 H+ + NADH + octanoate  (cytosol)
   Genes: CP102285_1_1276

23. 3-Butyn-1-al:NAD+ oxidoreductase, EC 1.2.1.3
   H2O + NAD + 3-Butyn-1-al <=> 2 H+ + NADH + 3-Butynoate  (cytosol)
   Genes: CP102285_1_1276